Cardiolipin Biosynthesis CL(10:0/i-15:0/18:0/19:0) (PW183120)

Organism: Homo sapiens
Category: Metabolic

Summary
Cardiolipin (CL) is an important component of the inner mitochondrial membrane where it constitutes about 20% of the total lipid composition. It is essential for the optimal function of numerous enzymes that are involved in mitochondrial energy metabolism (Wikipedia). Cardiolipin biosynthesis occurs mainly in the mitochondria, but there also exists an alternative synthesis route for CDP-diacylglycerol that takes place in the endoplasmic reticulum. This second route may supplement this pathway. All membrane-localized enzymes are coloured dark green in the image. First, dihydroxyacetone phosphate (or glycerone phosphate) from glycolysis is used by the cytosolic enzyme glycerol-3-phosphate dehydrogenase [NAD(+)] to synthesize sn-glycerol 3-phosphate. Second, the mitochondrial outer membrane enzyme glycerol-3-phosphate acyltransferase esterifies an acyl-group to the sn-1 position of sn-glycerol 3-phosphate to form 1-acyl-sn-glycerol 3-phosphate (lysophosphatidic acid or LPA). Third, the enzyme 1-acyl-sn-glycerol-3-phosphate acyltransferase converts LPA into phosphatidic acid (PA or 1,2-diacyl-sn-glycerol 3-phosphate) by esterifying an acyl-group to the sn-2 position of the glycerol backbone. PA is then transferred to the inner mitochondrial membrane to continue cardiolipin synthesis. Fourth, magnesium-dependent phosphatidate cytidylyltransferase catalyzes the conversion of PA into CDP-diacylglycerol. Fifth, CDP-diacylglycerol--glycerol-3-phosphate 3-phosphatidyltransferase synthesizes phosphatidylglycerophosphate (PGP). Sixth, phosphatidylglycerophosphatase and protein-tyrosine phosphatase dephosphorylates PGP to form phosphatidylglycerol (PG). Last, cardiolipin synthase catalyzes the synthesis of cardiolipin by transferring a phosphatidyl group from a second CDP-diacylglycerol to PG. It requires a divalent metal cation cofactor.

References
PMID 16678169, PMID 21173190, PMID 22409430, PMID 18238778